Path2Models BMID000000141920: Pentose and glucuronate interconversions
Organism: Salmonella typhimurium (strain 14028s / SGSC 2262)
25 reactions and 45 genes.
The model assigns no subsystems; reactions are grouped by the KEGG pathway of their KEGG reaction, so a group may be only a fragment of its pathway. Arrows are two-way because the pipeline did not curate directions.

1. D-Ribulose-5-phosphate 3-epimerase (MNXR4653_i), EC 5.1.3.1
   D-xylulose 5-phosphate(2-) ⇌ D-ribulose 5-phosphate(2-)  (intracellular)
   Genes: STM14_4195 or STM14_4905 or MetaCyc_GH9O_4323_MONOMER
   KEGG R01529

2. ATP:D-ribulose 5-phosphotransferase (MNXR35612_i), EC 2.7.1.16, 2.7.1.47
   H(+) + D-ribulose 5-phosphate(2-) + ADP ⇌ ATP + D-Ribulose  (intracellular)
   Genes: STM14_0122
   KEGG R01526

3. 3-dehydro-L-gulonate-6-phosphate carboxy-lyase (MNXR3177_i), EC 4.1.1.85
   H(+) + 3-dehydro-L-gulonate 6-phosphate ⇌ L-xylulose 5-phosphate(2-) + CO(2)  (intracellular)
   Genes: STM14_4432 or STM14_5268 or MetaCyc_GH9O_4555_MONOMER or MetaCyc_GH9O_5509_MONOMER
   KEGG R07125

4. L-ribulose-5-phosphate 3-epimerase (MNXR5347_i), EC 5.-.-.-, 5.1.3.1, 5.1.3.22
   L-xylulose 5-phosphate(2-) ⇌ L-ribulose 5-phosphate(2-)  (intracellular)
   Genes: STM14_4433 or STM14_5269 or MetaCyc_GH9O_4556_MONOMER or MetaCyc_GH9O_5510_MONOMER
   KEGG R03244

5. ATP:L-ribulose 5-phosphotransferase (MNXR4587_i), EC 2.7.1.16
   H(+) + ADP + L-ribulose 5-phosphate(2-) ⇌ L-Ribulose + ATP  (intracellular)
   Genes: STM14_0122
   KEGG R02439

6. L-Arabinose aldose-ketose-isomerase (MNXR765_i), EC 5.3.1.4
   L-arabinopyranose ⇌ L-Ribulose  (intracellular)
   Genes: STM14_0121
   KEGG R01761

7. L-ribulose-5-phosphate 4-epimerase (MNXR4588_i), EC 5.1.3.4
   D-xylulose 5-phosphate(2-) ⇌ L-ribulose 5-phosphate(2-)  (intracellular)
   Genes: STM14_0120 or STM14_4434 or STM14_5270 or MetaCyc_GH9O_127_MONOMER or MetaCyc_GH9O_4557_MONOMER or MetaCyc_GH9O_5511_MONOMER
   KEGG R05850

8. ATP:L-xylulose 5-phosphotransferase (MNXR35658_i), EC 2.7.1.53
   H(+) + L-xylulose 5-phosphate(2-) + ADP ⇌ ATP + L-Xylulose  (intracellular)
   Genes: STM14_4431
   KEGG R01901

9. ATP:L-xylulose 1-phosphotransferase (MNXR59298_i), EC 2.7.1.5
   ATP + L-Xylulose ⇌ ADP + L-Xylulose 1-phosphate  (intracellular)
   Genes: STM14_4866
   KEGG R01902

10. L-xylulose 1-phosphate glycolaldehyde-lyase (glycerone-phosphate-forming) (MNXR59283_i), EC 4.1.2.19
   H(+) + glycolaldehyde + glycerone phosphate ⇌ L-Xylulose 1-phosphate  (intracellular)
   Genes: STM14_4864
   KEGG R01785

11. ATP:3-dehydro-L-gulonate 6-phosphotransferase (MNXR165_i), EC 2.7.1.53
   H(+) + 3-dehydro-L-gulonate 6-phosphate + ADP ⇌ ATP + 3-dehydro-L-gulonate  (intracellular)
   Genes: STM14_4431 or MetaCyc_GH9O_4554_MONOMER
   KEGG R07127

12. 3-Dehydro-L-gulonate:NAD+ 2-oxidoreductase (MNXR1722_i), EC 1.1.1.130
   H(+) + NADH(2-) + 2,3-diketogulonate ⇌ 3-dehydro-L-gulonate + NAD(+)  (intracellular)
   Genes: STM14_4425 or MetaCyc_GH9O_4548_MONOMER
   KEGG R02637

13. 3-Dehydro-L-gulonate:NADP+ 2-oxidoreductase (MNXR5409_i), EC 1.1.1.130
   H(+) + NADPH + 2,3-diketogulonate ⇌ NADP(+) + 3-dehydro-L-gulonate  (intracellular)
   Genes: STM14_4425
   KEGG R02639

14. UDP-glucose:NAD+ 6-oxidoreductase (MNXR24865_i), EC 1.1.1.22
   H2O + UDP-D-glucose(2-) + 2 NAD(+) ⇌ 3 H(+) + 2 NADH(2-) + UDP-alpha-D-glucuronate(3-)  (intracellular)
   Genes: STM14_2574
   KEGG R00286

15. D-Mannonate:NAD+ 5-oxidoreductase (MNXR3421_i), EC 1.1.1.57
   H(+) + NADH(2-) + D-fructuronate ⇌ D-mannonate + NAD(+)  (intracellular)
   Genes: STM14_1822 or STM14_3796
   KEGG R02454

16. D-mannonate hydro-lyase (MNXR3617_i), EC 4.2.1.8
   H2O + 2-dehydro-3-deoxy-D-gluconate ⇌ D-mannonate  (intracellular)
   Genes: STM14_3795 or MetaCyc_GH9O_3905_MONOMER
   KEGG R05606

17. 2-Dehydro-3-deoxy-D-gluconate:NAD+ 5-oxidoreductase (MNXR6834_i), EC 1.1.1.125, 1.1.1.127
   H(+) + NADH(2-) + 3-deoxy-D-glycero-hexo-2,5-diulosonate ⇌ 2-dehydro-3-deoxy-D-gluconate + NAD(+)  (intracellular)
   Genes: STM14_3643 or MetaCyc_GH9O_3746_MONOMER
   KEGG R01542

18. D-altronate hydro-lyase (2-dehydro-3-deoxy-D-gluconate-forming) (MNXR686_i), EC 4.2.1.7
   H2O + 2-dehydro-3-deoxy-D-gluconate ⇌ D-altronate  (intracellular)
   Genes: STM14_0757 or STM14_0758 or MetaCyc_GH9O_4049_MONOMER
   KEGG R01540

19. ATP:D-xylulose 5-phosphotransferase (MNXR35620_i), EC 2.7.1.17
   H(+) + D-xylulose 5-phosphate(2-) + ADP ⇌ ATP + D-Xylulose  (intracellular)
   Genes: STM14_4413
   KEGG R01639

20. D-xylose aldose-ketose-isomerase (MNXR32596_i), EC 5.3.1.5
   D-xylose ⇌ D-Xylulose  (intracellular)
   Genes: STM14_4414
   KEGG R01432

21. UTP:alpha-D-glucose-1-phosphate uridylyltransferase (MNXR37123_i), EC 2.7.7.9
   H(+) + diphosphate(3-) + UDP-D-glucose(2-) ⇌ H(+) + UTP (3-) + alpha-D-glucose 1-phosphate(2-)  (intracellular)
   Genes: STM14_2118 or STM14_2592 or MetaCyc_GH9O_930_MONOMER or MetaCyc_GH9O_1487_MONOMER
   KEGG R00289

22. D-glucuronate aldose-ketose-isomerase (MNXR2849_i), EC 5.3.1.12
   D-glucopyranuronate ⇌ D-fructuronate  (intracellular)
   Genes: STM14_3797
   KEGG R01482

23. D-Galacturonate aldose-ketose-isomerase (MNXR55612_i), EC 5.3.1.12
   D-Tagaturonate ⇌ alpha-D-galacturonate  (intracellular)
   Genes: STM14_3797
   KEGG R01983

24. Pectin pectylhydrolase (MNXR35715_i), EC 3.1.1.11
   H2O + a pectin ⇌ methanol + Pectate  (intracellular)
   Genes: STM14_0912
   KEGG R02362, R06250

25. 5-Dehydro-4-deoxy-D-glucuronate ketol-isomerase (MNXR6566_i), EC 5.3.1.17
   5-dehydro-4-deoxy-D-glucuronate ⇌ 3-deoxy-D-glycero-hexo-2,5-diulosonate  (intracellular)
   Genes: STM14_3644 or MetaCyc_GH9O_3747_MONOMER
   KEGG R04383